Intracellular demand in an organism or community that the file does not name
Subsystem of EhepatopenaeiTH1 (maureencarey/paradigm), a genome-scale metabolic model of an organism or community that the file does not name. It holds 1 reaction.
The model file names no subsystems; reactions are grouped by the subsystem or pathway that their identifiers have in BiGG, VMH, KEGG or MetaCyc, so a group may be only a fragment of its pathway.

Boundary reactions, cytosol, leaves the system: biomass.